Riboflavin metabolism in Rhodanobacter denitrificans
Subsystem of KBase model GCF_000230695.2, a genome-scale metabolic model of Rhodanobacter denitrificans. It holds 9 reactions and 5 genes.
The model file names no subsystems; reactions are grouped by the subsystem or pathway that their identifiers have in BiGG, VMH, KEGG or MetaCyc, so a group may be only a fragment of its pathway.

1. D-ribulose 5-phosphate formate-lyase (L-3,4-dihydroxybutan-2-one 4-phosphate-forming) (rxn05040_c0), EC 4.1.99.12
   D-Ribulose5-phosphate -> Formate + H+ + 3-4-dihydroxy-2-butanone4-phosphate  (cytosol)
   Genes: R2APBS1_RS03780

2. 5-amino-6-(D-ribitylamino)uracil butanedionetransferase (rxn03080_c0), EC 2.5.1.78
   4--1-D-Ribitylamino-5-aminouracil + 3-4-dihydroxy-2-butanone4-phosphate <-> 2 H2O + Phosphate + H+ + 6-7-Dimethyl-8--1-D-ribityllumazine  (cytosol)
   Genes: R2APBS1_RS03790

3. 6,7-Dimethyl-8-(1-D-ribityl)lumazine:6,7-dimethyl-8-(1-D-ribityl)lumazine 2,3-butanediyltransferase (rxn00048_c0), EC 2.5.1.9
   H+ + 2 6-7-Dimethyl-8--1-D-ribityllumazine -> Riboflavin + 4--1-D-Ribitylamino-5-aminouracil  (cytosol)
   Genes: R2APBS1_RS03775

4. ATP:riboflavin 5'-phosphotransferase (rxn00392_c0), EC 2.7.1.26
   ATP + Riboflavin <-> ADP + FMN + H+  (cytosol)
   Genes: R2APBS1_RS06065

5. ATP:FMN adenylyltransferase (rxn00122_c0), EC 2.7.7.2
   ATP + FMN -> PPi + FAD  (cytosol)
   Genes: R2APBS1_RS06065

6. GTP 7,8-8,9-dihydrolase (diphosphate-forming) (rxn00300_c0), EC 3.5.4.25
   3 H2O + GTP -> PPi + Formate + 3 H+ + 2,5-Diamino-6-(5'-phosphoribosylamino)-4-pyrimidineone  (cytosol)
   Genes: R2APBS1_RS03780

7. 2,5-Diamino-6-hydroxy-4-(5-phosphoribosylamino)-pyrimidine 2-aminohydrolase (rxn02475_c0), EC 3.5.4.26
   H2O + H+ + 2,5-Diamino-6-(5'-phosphoribosylamino)-4-pyrimidineone -> NH3 + 5-Amino-6--5-phosphoribosylaminouracil  (cytosol)
   Genes: R2APBS1_RS03760

8. 5-amino-6-(5-phosphoribitylamino)uracil:NADP+ 1'-oxidoreductase (rxn02474_c0), EC 1.1.1.193
   NADP + 5-Amino-6--5-phosphoribitylaminouracil <-> NADPH + H+ + 5-Amino-6--5-phosphoribosylaminouracil  (cytosol)
   Genes: R2APBS1_RS03760

9. pyrimidine phosphatase (rxn05039_c0), EC 3.1.3.-, 3.1.3.104
   H2O + 5-Amino-6--5-phosphoribitylaminouracil -> Phosphate + 4--1-D-Ribitylamino-5-aminouracil  (cytosol)

Genes: R2APBS1_RS03780, R2APBS1_RS06065, R2APBS1_RS03790, R2APBS1_RS03775, R2APBS1_RS03760